YL31 (AGStecher/OMM12-Resource): adenosine deoxyribonucleotides de novo biosynthesis
Organism: Flavonifractor plautii
17 reactions and 1 gene.

- ATP + 2'-Deoxy-5-hydroxymethylcytidine-5'-diphosphate <=> ADP + 2'-Deoxy-5-hydroxymethylcytidine-5'-triphosphate in the cytosol. ATP:2'-deoxy-5-hydroxymethylcytidine-5'-diphosphate phosphotransferase (EC 2.7.4.6), encoded by QQR07283_1.
- ATP + UDP <=> ADP + UTP in the cytosol. ATP:UDP phosphotransferase (EC 2.7.4.6), encoded by QQR07283_1.
- ATP + GDP <=> ADP + GTP in the cytosol. ATP:GDP phosphotransferase (EC 2.7.4.6), encoded by QQR07283_1.
- ATP + NDP <=> ADP + NTP in the cytosol. ATP:nucleoside-diphosphate phosphotransferase (EC 2.7.4.6), encoded by QQR07283_1.
- ATP + CDP <=> ADP + CTP in the cytosol. ATP:CDP phosphotransferase (EC 2.7.4.6), encoded by QQR07283_1.
- ATP + IDP <=> ADP + ITP in the cytosol. ATP:IDP phosphotransferase (EC 2.7.4.6), encoded by QQR07283_1.
- ATP + dTDP <=> ADP + TTP in the cytosol. ATP:dTDP phosphotransferase (EC 2.7.4.6), encoded by QQR07283_1.
- ATP + dIDP <=> ADP + dITP in the cytosol. ATP:dIDP phosphotransferase (EC 2.7.4.6), encoded by QQR07283_1.
- ATP + dADP <=> ADP + dATP in the cytosol. ATP:dADP phosphotransferase (EC 2.7.4.6), encoded by QQR07283_1.
- ATP + dGDP <=> ADP + dGTP in the cytosol. ATP:dGDP phosphotransferase (EC 2.7.4.6), encoded by QQR07283_1.
- ATP + dCDP <=> ADP + dCTP in the cytosol. ATP:dCDP phosphotransferase (EC 2.7.4.6), encoded by QQR07283_1.
- ATP + dUDP <=> ADP + dUTP in the cytosol. ATP:dUDP phosphotransferase (EC 2.7.4.6), encoded by QQR07283_1.
- ADP + trdrd => H2O + dADP + trdox in the cytosol. 2'-Deoxyadenosine 5'-diphosphate:oxidized-thioredoxin 2'-oxidoreductase (EC 1.17.4.1), no gene assigned.
- H2O + trdox + 2'-Deoxyribonucleoside diphosphate <=> trdrd + Ribonucleoside diphosphate in the cytosol. 2'-Deoxyribonucleoside diphosphate:oxidized-thioredoxin 2'-oxidoreductase (EC 1.17.4.1), no gene assigned.
- GDP + trdrd => H2O + dGDP + trdox in the cytosol. 2'-Deoxyguanosine 5'-diphosphate:oxidized-thioredoxin 2'-oxidoreductase (EC 1.17.4.1), no gene assigned.
- UDP + trdrd => H2O + dUDP + trdox in the cytosol. 2'-Deoxyuridine 5'-diphosphate:oxidized-thioredoxin 2'-oxidoreductase (EC 1.17.4.1), no gene assigned.
- CDP + trdrd => H2O + dCDP + trdox in the cytosol. 2'-Deoxycytidine diphosphate:oxidized-thioredoxin 2'-oxidoreductase (EC 1.17.4.1), no gene assigned.